v4.1.2 (JBiaggi/GECKO): Sesquiterpenoid and triterpenoid biosynthesis
Organism: Yarrowia lipolytica
3 reactions and 2 genes.

1. squalene epoxidase (NAD), EC 1.14.14.17
   31.5318 prot_Q6C5R8 [cytoplasm] + H+ [endoplasmic reticulum] + NADH [endoplasmic reticulum] + oxygen [endoplasmic reticulum] + squalene [endoplasmic reticulum] -> (S)-2,3-epoxysqualene [endoplasmic reticulum] + H2O [endoplasmic reticulum] + NAD [endoplasmic reticulum]
   Genes: YALI0E15730g
   Evidence: PMID 10622712
   Note: Reaction included due to orthology and bidirectional BLAST with S. cerevisiae gene, added by getModelFromHomology

2. squalene epoxidase (NADP), EC 1.14.14.17
   31.5318 prot_Q6C5R8 [cytoplasm] + H+ [endoplasmic reticulum] + NADPH [endoplasmic reticulum] + oxygen [endoplasmic reticulum] + squalene [endoplasmic reticulum] -> (S)-2,3-epoxysqualene [endoplasmic reticulum] + H2O [endoplasmic reticulum] + NADP(+) [endoplasmic reticulum]
   Genes: YALI0E15730g
   Evidence: PMID 10622712
   Note: Reaction included due to orthology and bidirectional BLAST with S. cerevisiae gene, added by getModelFromHomology

3. squalene synthase, EC 2.5.1.21
   4.30513 prot_Q9Y753 + 2 farnesyl diphosphate + H+ + NADPH -> 2 diphosphate + NADP(+) + squalene  (cytoplasm)
   Genes: YALI0A10076g
   Note: Reaction included due to orthology and bidirectional BLAST with S. cerevisiae gene, added by getModelFromHomology